One subsystem of Arnold2014 (HAHerrmann/FluxSamplingComparison), a genome-scale metabolic model of Arabidopsis thaliana: 5 reactions and 19 genes.

reaction | equation | compartment | EC | gene rule | PMID
SBP aldolase | Dihydroxyacetone phosphate + Erythrose 4-phosphate -> Sedoheptulose 1,7-bisphosphate | chloroplast | 4.1.2.13 | 4*(PDE345 [AT2G01140] or FBA5 [AT4G26530] or FBA8 [AT3G52930] or FBA2 [AT4G38970] or FBA4 [AT5G03690] or FBA1 [AT2G21330]) | -
SBPase_h | H2O, water + Sedoheptulose 1,7-bisphosphate -> Orthophosphate + Sedoheptulose 7-phosphate | chloroplast | 3.1.3.37 | 2*(SBPASE [AT3G55800]) | -
Ru5P kinase | ATP + Ribulose 5-phosphate -> H+, proton + ADP + Ribulose 1,5-bisphosphate | chloroplast | 2.7.1.19 | 2*(PRK [AT1G32060]) | -
GAP dehydrogenase | H+, proton + NADPH + 3-Phospho-D-glyceroyl phosphate -> NADP+ + Orthophosphate + Glyceraldehyde 3-phosphate | chloroplast | 1.2.1.13 | 4*(GAPA [AT3G26650] or GAPA-2 [AT1G12900]) or (2*(GAPA [AT3G26650] or GAPA-2 [AT1G12900]) and 2*(GAPB [AT1G42970])) | 20516587
RuBisCO | H2O, water + Ribulose 1,5-bisphosphate + CO2, carbon dioxide -> 2 H+, proton + 2 3-Phosphoglycerate | chloroplast | 4.1.1.39 | 8*(rbcL [ATCG00490]) and 8*(RBCS1B [AT5G38430] or RBCS2B [AT5G38420] or RBCS1A [AT1G67090] or RBCS3B [AT5G38410]) | -

Genes: 8*, rbcL, RBCS1B, RBCS2B, RBCS1A, RBCS3B, 4*, GAPA, GAPA-2, 2*, GAPB, PDE345, FBA5, FBA8, FBA2, FBA4, FBA1, SBPASE, PRK

Subsystem: Calvin-Benson cycle